Pathway: Glycerolipid metabolism - Brucella suis bv. 2 PT09143
KEGG pathway bsup00561
Organism: Brucella suis bv. 2 PT09143 (Prokaryotes > Bacteria > Alphaproteobacteria > Brucella)
Genes are placed on KEGG's reference pathway by orthology. The organism may not use every step.
Class: Metabolism > Lipid metabolism

Reactions:
1-Acyl-sn-glycerol 3-phosphate => Phosphatidate. Phosphatidate + CoA <=> 1-Acyl-sn-glycerol 3-phosphate + Acyl-CoA (R02241, EC 2.3.1.51). Catalysed by 1-acyl-sn-glycerol-3-phosphate acyltransferase: BSPT1_I1813.
Glycerol => sn-Glycerol 3-phosphate. ATP + Glycerol <=> ADP + sn-Glycerol 3-phosphate (R00847, EC 2.7.1.30). Catalysed by glycerol kinase: glpK (BSPT1_II0399).
Acyl phosphate + sn-Glycerol 3-phosphate => 1-Acyl-sn-glycerol 3-phosphate. Acyl phosphate + sn-Glycerol 3-phosphate <=> 1-Acyl-sn-glycerol 3-phosphate + Orthophosphate (R12241, EC 2.3.1.275). Catalysed by acyl phosphate:glycerol-3-phosphate acyltransferase: BSPT1_II0556.
1,2-Diacyl-sn-glycerol => Phosphatidate. ATP + 1,2-Diacyl-sn-glycerol <=> ADP + Phosphatidate (R02240, EC 2.7.1.107). Catalysed by diacylglycerol kinase (ATP): dgkA (BSPT1_I0701).
Glycerone => Glycerone phosphate. Phosphoenolpyruvate + Glycerone <=> Pyruvate + Glycerone phosphate (R01012, EC 2.7.1.121). Catalysed by phosphoenolpyruvate---glycerone phosphotransferase subunit DhaK: BSPT1_I1664, BSPT1_I1666; phosphoenolpyruvate---glycerone phosphotransferase subunit DhaL: BSPT1_I1663, BSPT1_I1665.
D-Glyceraldehyde <=> D-Glycerate. D-Glyceraldehyde + NAD+ + H2O <=> D-Glycerate + NADH + H+ (R01752, EC 1.2.1.3). Catalysed by aldehyde dehydrogenase (NAD+): BSPT1_II0610, BSPT1_II0967.
D-Glycerate => 2-Phospho-D-glycerate. D-Glycerate + ATP <=> 2-Phospho-D-glycerate + ADP (R08572, EC 2.7.1.165). Catalysed by glycerate 2-kinase: ttuD (BSPT1_I1355).
Acyl-[acyl-carrier protein] => Acyl phosphate. Acyl-[acyl-carrier protein] + Orthophosphate <=> Acyl phosphate + Acyl-carrier protein (R12240, EC 2.3.1.274). Catalysed by phosphate acyltransferase: plsX (BSPT1_I0945).
